A KEGG organism pathway
Organism: Polynucleobacter sp. HIN6 (Prokaryotes > Bacteria > Betaproteobacteria > Polynucleobacter)
Projected from a reference pathway through KEGG orthologs, so not all of it need apply to this organism.
Only part of this genome's gene assignments is listed here.

## Reactions
  Ubiquinone + NADH + H+ => Ubiquinol + NAD+. Ubiquinone + NADH + H+ + 4 H+ <=> Ubiquinol + NAD+ + 4 H+ (R11945, EC 7.1.1.2). Catalysed by NADH-quinone oxidoreductase subunit F: nuoF (PHIN6_11910); NADH-quinone oxidoreductase subunit H: nuoH (PHIN6_11890); NADH-quinone oxidoreductase subunit I: nuoI (PHIN6_11880); NADH-quinone oxidoreductase subunit K: nuoK (PHIN6_11860).

## Other genes on the map
  atpE (PHIN6_00120): F-type H+-transporting ATPase subunit c [K02110]
  atpA (PHIN6_00150): F-type H+/Na+-transporting ATPase subunit alpha [K02111; EC 7.1.2.2, 7.2.2.1]
  atpD (PHIN6_00170): F-type H+/Na+-transporting ATPase subunit beta [K02112; EC 7.1.2.2, 7.2.2.1]
  ctaD (PHIN6_16540): cytochrome c oxidase subunit I [K02274; EC 7.1.1.9]

Name of this pathway: Oxidative phosphorylation - Polynucleobacter sp. HIN6
KEGG pathway polh00190
Class: Metabolism > Energy metabolism

## Modules complete in this genome
  NADH:quinone oxidoreductase, prokaryotes (M00144)
  Cytochrome c oxidase, prokaryotes (M00155)
